# Cardiolipin Biosynthesis CL(18:4(6Z,9Z,12Z,15Z)/18:0/20:4(5Z,8Z,11Z,14Z)/20:4(5Z,8Z,11Z,14Z)) (SMP0660153)

Organism: Rattus norvegicus
Category: Metabolite Pathway / Metabolic

## Description
Cardiolipin (CL) is an important component of the inner mitochondrial membrane where it constitutes about 20% of the total lipid composition. It is essential for the optimal function of numerous enzymes that are involved in mitochondrial energy metabolism (Wikipedia). Cardiolipin biosynthesis occurs mainly in the mitochondria, but there also exists an alternative synthesis route for CDP-diacylglycerol that takes place in the endoplasmic reticulum. This second route may supplement this pathway. All membrane-localized enzymes are coloured dark green in the image. First, dihydroxyacetone phosphate (or glycerone phosphate) from glycolysis is used by the cytosolic enzyme glycerol-3-phosphate dehydrogenase [NAD(+)] to synthesize sn-glycerol 3-phosphate. Second, the mitochondrial outer membrane enzyme glycerol-3-phosphate acyltransferase esterifies an acyl-group to the sn-1 position of sn-glycerol 3-phosphate to form 1-acyl-sn-glycerol 3-phosphate (lysophosphatidic acid or LPA). Third, the enzyme 1-acyl-sn-glycerol-3-phosphate acyltransferase converts LPA into phosphatidic acid (PA or 1,2-diacyl-sn-glycerol 3-phosphate) by esterifying an acyl-group to the sn-2 position of the glycerol backbone. PA is then transferred to the inner mitochondrial membrane to continue cardiolipin synthesis. Fourth, magnesium-dependent phosphatidate cytidylyltransferase catalyzes the conversion of PA into CDP-diacylglycerol. Fifth, CDP-diacylglycerol--glycerol-3-phosphate 3-phosphatidyltransferase synthesizes phosphatidylglycerophosphate (PGP). Sixth, phosphatidylglycerophosphatase and protein-tyrosine phosphatase dephosphorylates PGP to form phosphatidylglycerol (PG). Last, cardiolipin synthase catalyzes the synthesis of cardiolipin by transferring a phosphatidyl group from a second CDP-diacylglycerol to PG. It requires a divalent metal cation cofactor.

## References
PMID 15057822, PMID 22673903, PMID 15489334, PMID 15632090